Pathway: Galactose metabolism - Allobosea sp. F3-2
KEGG pathway bof00052
Organism: Allobosea sp. F3-2 (Prokaryotes > Bacteria > Alphaproteobacteria > Allobosea)
Derived from the reference map by orthology, which does not show that the pathway is active here.
Class: Metabolism > Carbohydrate metabolism

## Galactose degradation, Leloir pathway, galactose => alpha-D-glucose-1P (module M00632, partly present)
1) D-Galactose <=> alpha-D-Galactose (R10619, EC 5.1.3.3). Catalysed by aldose 1-epimerase: FQV39_10530, FQV39_07835, FQV39_05855, FQV39_18175, FQV39_32290.
2) alpha-D-Galactose => alpha-D-Galactose 1-phosphate. Reaction R01092. No gene is listed for this step.
3) alpha-D-Galactose 1-phosphate + UDP-glucose <=> UDP-alpha-D-galactose + D-Glucose 1-phosphate. Reaction R00955. No gene is listed for this step.
4) UDP-alpha-D-galactose <=> UDP-glucose. UDP-glucose <=> UDP-alpha-D-galactose (R00291, EC 5.1.3.2). Catalysed by UDP-glucose 4-epimerase: FQV39_22835, galE (FQV39_25025), FQV39_06005, FQV39_13615.

## Further reactions
- D-Galactonate => 2-Dehydro-3-deoxy-D-galactonate. D-Galactonate <=> 2-Dehydro-3-deoxy-D-galactonate + H2O (R03033, EC 4.2.1.6). Catalysed by galactonate dehydratase: FQV39_10500, FQV39_10505, FQV39_14685.
- 2-Dehydro-3-deoxy-D-galactonate => 2-Dehydro-3-deoxy-6-phospho-D-galactonate. ATP + 2-Dehydro-3-deoxy-D-galactonate <=> ADP + 2-Dehydro-3-deoxy-6-phospho-D-galactonate (R03387, EC 2.7.1.58). Catalysed by 2-dehydro-3-deoxygalactonokinase: FQV39_18180.
- D-Galactose => D-Galactono-1,4-lactone. D-Galactose + NAD+ <=> D-Galactono-1,4-lactone + NADH + H+ (R01094, EC 1.1.1.48). Catalysed by D-galactose 1-dehydrogenase: FQV39_07840, FQV39_05850.
- D-Galactose => D-Galactono-1,4-lactone. D-Galactose + NADP+ <=> D-Galactono-1,4-lactone + NADPH + H+ (R01097, EC 1.1.1.48). Catalysed by D-galactose 1-dehydrogenase: FQV39_07840, FQV39_05850.
- alpha-D-Glucose <=> alpha-D-Glucose 6-phosphate. ATP + alpha-D-Glucose <=> ADP + alpha-D-Glucose 6-phosphate (R01786, EC 2.7.1.2). Catalysed by glucokinase: FQV39_26645.
- Sucrose => D-Glucose + D-Fructose. Sucrose + H2O <=> D-Fructose + D-Glucose (R00801, EC 3.2.1.20). Catalysed by alpha-glucosidase: FQV39_09315.
- D-Glucose 1-phosphate <=> UDP-glucose. UTP + D-Glucose 1-phosphate <=> Diphosphate + UDP-glucose (R00289, EC 2.7.7.9). Catalysed by UTP--glucose-1-phosphate uridylyltransferase: galU (FQV39_25030).
- D-Glucose 1-phosphate <=> alpha-D-Glucose 6-phosphate (R00959, EC 5.4.2.2). Catalysed by phosphoglucomutase: FQV39_24715.
